One subsystem of Lreu (Lactobacillus_reuteri_MM41A_GEM), a genome-scale metabolic model of Limosilactobacillus reuteri: 36 reactions.
The model file names no subsystems; reactions are grouped by the subsystem or pathway that their identifiers have in BiGG, VMH, KEGG or MetaCyc, so a group may be only a fragment of its pathway.

1. (R)-Propane-1,2-diol transport via diffusion (extracellular to periplasm)
   (R)-Propane-1,2-diol [extracellular space] ⇌ (R)-Propane-1,2-diol [periplasm]

2. 3 hydroxyphenylacetic acid transport via diffusion extracellular to periplasm
   3 Hydroxyphenylacetic acid [extracellular space] ⇌ 3 Hydroxyphenylacetic acid [periplasm]

3. LalaDgluMdapDala (pentapeptide) transport via diffusion (extracellular to periplasm)
   L-alanine-D-glutamate-meso-2,6-diaminoheptanedioate-D-alanine [extracellular space] ⇌ L-alanine-D-glutamate-meso-2,6-diaminoheptanedioate-D-alanine [periplasm]

4. L-alanine transport via diffusion (extracellular to periplasm)
   L-Alanine [extracellular space] ⇌ L-Alanine [periplasm]

5. GlcNAc-anhMurNAc transport via diffusion (extracellular to periplasm)
   N-Acetyl-D-glucosamine(anhydrous)N-Acetylmuramic acid [extracellular space] ⇌ N-Acetyl-D-glucosamine(anhydrous)N-Acetylmuramic acid [periplasm]

6. L-arabinose transport via diffusion (extracellular to periplasm)
   L-Arabinose [extracellular space] ⇌ L-Arabinose [periplasm]

7. L-aspartate transport via diffusion (extracellular to periplasm)
   L-Aspartate [extracellular space] ⇌ L-Aspartate [periplasm]

8. Beta-alanine transport via diffusion (extracellular to periplasm)
   Beta-Alanine [extracellular space] ⇌ Beta-Alanine [periplasm]

9. Calcium (Ca+2) transport via diffusion (extracellular to periplasm), EC 3.6.3.8
   Calcium [extracellular space] ⇌ Calcium [periplasm]

10. Cadmium (Cd+2) transport via diffusion (extracellular to periplasm)
   Cadmium [extracellular space] ⇌ Cadmium [periplasm]

11. Choline transport via diffusion (extracellular to periplasm)
   Choline [extracellular space] ⇌ Choline [periplasm]

12. Chloride (Cl-1) transport via diffusion (extracellular to periplasm)
   Chloride [extracellular space] ⇌ Chloride [periplasm]

13. Copper (Cu+2) transport via diffusion (extracellular to periplasm)
   Cu2+ [extracellular space] ⇌ Cu2+ [periplasm]

14. Deoxyribose transport via diffusion extracellular to periplasm
   Deoxyribose [extracellular space] ⇌ Deoxyribose [periplasm]

15. D-serine transport via diffusion (extracellular to periplasm)
   D-Serine [extracellular space] ⇌ D-Serine [periplasm]

16. D-fructuronate transport via diffusion (extracellular)
   D-Fructuronate [extracellular space] ⇌ D-Fructuronate [periplasm]

17. Beta D-galactose transport via diffusion (extracellular to periplasm)
   Beta D-Galactose [extracellular space] ⇌ Beta D-Galactose [periplasm]

18. D-galacturonate transport via diffusion (extracellular to periplasm)
   D-Galacturonate [extracellular space] ⇌ D-Galacturonate [periplasm]

19. D-gluconate transport via diffusion (extracellular to periplasm)
   D-Gluconate [extracellular space] ⇌ D-Gluconate [periplasm]

20. L-glutamate transport via diffusion (extracellular to periplasm)
   L-Glutamate [extracellular space] ⇌ L-Glutamate [periplasm]

21. Glycine transport via diffusion (extracellular to periplasm)
   Glycine [extracellular space] ⇌ Glycine [periplasm]

22. H2O transport via diffusion (extracellular to periplasm)
   H2O [extracellular space] ⇌ H2O [periplasm]
   Genes: unknown gene

23. Hexanoate transport via diffusion (extracellular to periplasm)
   Hexanoate (n-C6:0) [extracellular space] ⇌ Hexanoate (n-C6:0) [periplasm]

24. Potassium transport via diffusion (extracellular to periplasm)
   Potassium [extracellular space] ⇌ Potassium [periplasm]

25. L-lysine transport via diffusion (extracellular to periplasm)
   L-Lysine [extracellular space] ⇌ L-Lysine [periplasm]

26. Magnesium (Mg+2) transport via diffusion (extracellular to periplasm)
   Magnesium [extracellular space] ⇌ Magnesium [periplasm]

27. S-methyl-L-methionine transport via diffusion (extracellular to periplasm)
   S-Methyl-L-methionine [extracellular space] ⇌ S-Methyl-L-methionine [periplasm]

28. Methanesulfonate transport via diffusion (extracellular to periplasm)
   Methanesulfonate [extracellular space] ⇌ Methanesulfonate [periplasm]

29. Nitrious oxide transport via diffusion (extracellular to periplasm)
   Nitrous oxide [extracellular space] ⇌ Nitrous oxide [periplasm]

30. Ammonia transport via diffusion (extracellular to periplasm)
   Ammonium [extracellular space] ⇌ Ammonium [periplasm]
   Genes: unknown gene

31. Nitrate transport via diffusion (extracellular to periplasm)
   Nitrate [extracellular space] ⇌ Nitrate [periplasm]

32. Ornithine transport via diffusion (extracellular to periplasm)
   Ornithine [extracellular space] ⇌ Ornithine [periplasm]

33. Ribose transport via diffusion (extracellular to periplasm)
   D-Ribose [extracellular space] ⇌ D-Ribose [periplasm]

34. Spermidine transport via diffusion (extracellular to periplasm)
   Spermidine [extracellular space] ⇌ Spermidine [periplasm]

35. Tetrathionate transport via diffusion extracellular to periplasm
   Tetrathionate [extracellular space] ⇌ Tetrathionate [periplasm]

36. UMP transport via diffusion (extracellular to periplasm)
   UMP [extracellular space] ⇌ UMP [periplasm]

Subsystem: Transport, Outer Membrane Porin